Lysine biosynthesis in Acinetobacter baumannii strain 470.3353
Subsystem of iCN718 strain model 470.3353, a genome-scale metabolic model of Acinetobacter baumannii strain 470.3353. It holds 11 reactions and 14 genes.

reaction | equation | compartment | EC | gene rule | PMID
SDPTA: Succinyldiaminopimelate transaminase | 2-Oxoglutarate + N-Succinyl-LL-2,6-diaminoheptanedioate ⇌ L-Glutamate + N-Succinyl-2-L-amino-6-oxoheptanedioate | cytosol | 2.6.1.17 | ABAYE2181 | -
SDPDS: Succinyl-diaminopimelate desuccinylase | H2O + N-Succinyl-LL-2,6-diaminoheptanedioate → LL-2,6-Diaminoheptanedioate + Succinate | cytosol | 3.5.1.18 | ABAYE0676 | -
DAPE: Diaminopimelate epimerase | LL-2,6-Diaminoheptanedioate ⇌ Meso-2,6-Diaminoheptanedioate | cytosol | 5.1.1.7 | ABAYE0861 | -
DAPDC: Diaminopimelate decarboxylase | Meso-2,6-Diaminoheptanedioate + H+ → CO2 + L-Lysine | cytosol | 4.1.1.20 | ABAYE0860 | -
LYSTRS: Lysyl-tRNA synthetase | ATP C10H12N5O13P3 + L-Lysine + TRNA(Lys) → AMP C10H12N5O7P + L-Lysine-tRNA (Lys) + Diphosphate | cytosol | 6.1.1.6 | ABAYE0854 or ABAYE2794 | -
DHDPS: Dihydrodipicolinate synthase | L-Aspartate 4-semialdehyde + Pyruvate → 2,3-Dihydrodipicolinate + 2 H2O + H+ | cytosol | - | ABAYE0058 or ABAYE2388 or ABAYE2878 or ABAYE3671 | -
DHDPRx_r: Dihydrodipicolinate reductase (NADH) reversible | 2,3-Dihydrodipicolinate + H+ + Nicotinamide adenine dinucleotide - reduced → Nicotinamide adenine dinucleotide + 2,3,4,5-Tetrahydrodipicolinate | cytosol | 1.3.1.26 | ABAYE0036 | -
THDPS: Tetrahydrodipicolinate succinylase | H2O + Succinyl-CoA + 2,3,4,5-Tetrahydrodipicolinate → Coenzyme A + N-Succinyl-2-L-amino-6-oxoheptanedioate | cytosol | 2.3.1.117 | ABAYE0923 | -
DHDPRy: Dihydrodipicolinate reductase (NADPH) | 2,3-Dihydrodipicolinate + H+ + Nicotinamide adenine dinucleotide phosphate - reduced → Nicotinamide adenine dinucleotide phosphate + 2,3,4,5-Tetrahydrodipicolinate | cytosol | 1.3.1.26 | ABAYE0036 | -
HSDxi: Homoserine dehydrogenase  NADH   irreversible | L-Aspartate 4-semialdehyde + H+ + Nicotinamide adenine dinucleotide - reduced ⇌ L-Homoserine + Nicotinamide adenine dinucleotide | cytosol | 1.1.1.3 | ABAYE1937 or ABAYE3530 | -
HSDy: Homoserine dehydrogenase (NADPH) | L-Homoserine + Nicotinamide adenine dinucleotide phosphate ⇌ L-Aspartate 4-semialdehyde + H+ + Nicotinamide adenine dinucleotide phosphate - reduced | cytosol | 1.1.1.3 | ABAYE1937 or ABAYE3530 | -